Biotin metabolism in Simiduia agarivorans (strain DSM 21679 / JCM 13881 / BCRC 17597 / SA1)
Subsystem of Path2Models BMID000000142510, a genome-scale metabolic model of Simiduia agarivorans (strain DSM 21679 / JCM 13881 / BCRC 17597 / SA1). It holds 15 reactions and 15 genes.
The model assigns no subsystems; reactions are grouped by the KEGG pathway of their KEGG reaction, so a group may be only a fragment of its pathway. Arrows are two-way because the pipeline did not curate directions.

1. Biotinyl-5'-AMP:apo-[carboxylase] ligase (AMP-forming), EC 6.3.4.10, 6.3.4.11, 6.3.4.15, 6.3.4.9
   H(+) + AMP + Holo-[carboxylase] <=> biotinyl-5'-AMP + Apo-[carboxylase]  (intracellular)
   Genes: M5M_09250

2. biotin:CoA ligase (AMP-forming), EC 6.2.1.11, 6.3.4.10, 6.3.4.11, 6.3.4.15, 6.3.4.9
   H(+) + ATP + biotin <=> diphosphate(3-) + biotinyl-5'-AMP  (intracellular)
   Genes: M5M_09250

3. 7,8-Diaminononanoate:carbon-dioxide cyclo-ligase, EC 6.3.3.3
   3 H(+) + dethiobiotin(1-) + ADP + phosphate <=> 7,8-diaminononanoate cation + CO(2) + ATP  (intracellular)
   Genes: M5M_09960

4. 6-Carboxyhexanoyl-CoA:L-alanine C-carboxyhexanoyltransferase (decarboxylating), EC 2.3.1.47
   H(+) + L-alanine zwitterion + pimeloyl-CoA(5-) <=> 8-amino-7-oxononanoic acid zwitterion + CoA + CO(2)  (intracellular)
   Genes: M5M_09980

5. S-Adenosyl-L-methionine:8-amino-7-oxononanoate aminotransferase, EC 2.6.1.62
   8-amino-7-oxononanoic acid zwitterion + S-adenosyl-L-methionine <=> 7,8-diaminononanoate cation + S-adenosyl-4-methylthio-2-oxobutanoate  (intracellular)
   Genes: M5M_01370

6. RXN-11484.c, EC 2.3.1.47
   8-amino-7-oxononanoic acid zwitterion + CO(2) + holo-[acyl-carrier protein] <=> Pimelyl-[acyl-carrier protein] + L-alanine zwitterion  (intracellular)
   Genes: M5M_09980

7. pimelyl-[acyl-carrier protein] methyl ester hydrolase, EC 3.1.1.85
   Pimelyl-[acyl-carrier protein] + methanol <=> Pimelyl-[acyl-carrier protein] methyl ester + H2O  (intracellular)
   Genes: M5M_09975

8. glutaryl-[acp]-methyl-ester:malonyl-[acyl-carrier protein] C-acyltransferase (decarboxylating), EC 2.3.1.179, 2.3.1.41
   CO(2) + holo-[acyl-carrier protein] + 3-Ketopimeloyl-[acp] methyl ester <=> carboxyacetyl-[acyl-carrier protein] + Glutaryl-[acp] methyl ester  (intracellular)
   Genes: M5M_06925 or M5M_08750 or M5M_03645 or M5M_06910

9. S-adenosyl-L-methionine:malonyl-CoA O-methyltransferase, EC 2.1.1.197
   H(+) + S-adenosyl-L-homocysteine + Malonyl-[acp] methyl ester <=> S-adenosyl-L-methionine + carboxyacetyl-[acyl-carrier protein]  (intracellular)
   Genes: M5M_09970

10. dethiobiotin:sulfur sulfurtransferase, EC 2.8.1.6
   2 H(+) + dethiobiotin(1-) + 2 S-adenosyl-L-methionine + 2 e(-) + a sulfur acceptor <=> biotin + 2 5'-deoxyadenosine + 2 L-methionine zwitterion  (intracellular)
   Genes: M5M_09985

11. malonyl-[acyl-carrier protein]-methyl-ester:malonyl-[acyl-carrier protein] C-acyltransferase, EC 2.3.1.179, 2.3.1.41
   CO(2) + holo-[acyl-carrier protein] + 3-Ketoglutaryl-[acp] methyl ester <=> carboxyacetyl-[acyl-carrier protein] + Malonyl-[acp] methyl ester  (intracellular)
   Genes: M5M_06925 or M5M_08750 or M5M_03645 or M5M_06910

12. 3-hydroxyglutaryl-[acp]-methyl-ester:NADP+ oxidoreductase, EC 1.1.1.100
   H(+) + NADPH + 3-Ketoglutaryl-[acp] methyl ester <=> NADP(+) + 3-Hydroxyglutaryl-[acp] methyl ester  (intracellular)
   Genes: M5M_03655 or M5M_06915 or M5M_10435

13. 3-hydroxyglutaryl-[acp]-methyl-ester hydro-lyase, EC 4.2.1.59
   H2O + Enoylglutaryl-[acp] methyl ester <=> 3-Hydroxyglutaryl-[acp] methyl ester  (intracellular)
   Genes: M5M_05270

14. 3-hydroxypimeloyl-[acp]-methyl-ester:NADP+ oxidoreductase, EC 1.1.1.100
   H(+) + NADPH + 3-Ketopimeloyl-[acp] methyl ester <=> NADP(+) + 3-Hydroxypimeloyl-[acp] methyl ester  (intracellular)
   Genes: M5M_03655 or M5M_06915 or M5M_10435

15. 3-hydroxypimeloyl-[acp]-methyl-ester hydro-lyase, EC 4.2.1.59
   H2O + Enoylpimeloyl-[acp] methyl ester <=> 3-Hydroxypimeloyl-[acp] methyl ester  (intracellular)
   Genes: M5M_05270

Genes: M5M_09250, M5M_09985, M5M_09960, M5M_01370, M5M_09980, M5M_09975, M5M_09970, M5M_03655, M5M_06915, M5M_10435, M5M_05270, M5M_06925, M5M_08750, M5M_03645, M5M_06910